One subsystem of Lactobacillus pentosus KCA1 (Tjmoutinho/Lactobacillus), a genome-scale metabolic model of Lactiplantibacillus pentosus KCA1: 4 reactions and 5 genes.
The model file names no subsystems; reactions are grouped by the subsystem or pathway that their identifiers have in BiGG, VMH, KEGG or MetaCyc, so a group may be only a fragment of its pathway.

- dTDPglucose → H2O + dTDP-4-oxo-6-deoxy-D-glucose in the cytosol. dTDPglucose 4,6-hydro-lyase (EC 4.2.1.46), encoded by 1136177_._4_._peg_._584.
- H2O + Inositol 3-phosphate → Phosphate + L-Inositol in the cytosol. 1D-myo-Inositol 3-phosphate phosphohydrolase (EC 3.1.3.25), encoded by 1136177_._4_._peg_._1442.
- ATP + Streptomycin ⇌ ADP + Streptomycin 6-phosphate in the cytosol. ATP:streptomycin 6-phosphotransferase (EC 2.7.1.72), encoded by 1136177_._4_._peg_._414 or 1136177_._4_._peg_._758.
- ATP + D-Glucose ⇌ ADP + H+ + D-glucose-6-phosphate in the cytosol. ATP:D-glucose 6-phosphotransferase (EC 2.7.1.1, 2.7.1.2), encoded by 1136177_._4_._peg_._954.

Subsystem: Streptomycin biosynthesis